997_or_mb1_mdr_rdr_dp_mb2_lib_bz_fix (JorgeAEP/JorgeEspejel_MasterThesis): Transport, Outer Membrane Porin
Organism: an organism or community that the file does not name
132 reactions and 13 genes.
The model file names no subsystems; reactions are grouped by the subsystem or pathway that their identifiers have in BiGG, VMH, KEGG or MetaCyc, so a group may be only a fragment of its pathway.

- L-alanine-D-glutamate-meso-2,6-diaminoheptanedioate-D-alanine [extracellular space] ⇌ L-alanine-D-glutamate-meso-2,6-diaminoheptanedioate-D-alanine [periplasm]. LalaDgluMdapDala (pentapeptide) transport via diffusion (extracellular to periplasm), no gene assigned. MetaNetX MNXR95051.
- 4 Hydroxyphenylacetic acid C8H8O3 [extracellular space] ⇌ 4 Hydroxyphenylacetic acid C8H8O3 [periplasm]. 4 hydroxyphenylacetate transport via diffusion extracellular to periplasm, no gene assigned. Rhea 33175, 33176; MetaNetX MNXR137954.
- 4-Aminobutanoate [extracellular space] ⇌ 4-Aminobutanoate [periplasm]. 4-aminobutyrate transport via diffusion (extracellular to periplasm), no gene assigned. Rhea 35035, 35036; MetaNetX MNXR94993.
- Acetoacetate [extracellular space] ⇌ Acetoacetate [periplasm]. Acetoacetate transport via diffusion (extracellular to periplasm), no gene assigned. Rhea 29751, 29752; MetaNetX MNXR95208.
- N-Acetyl-D-glucosamine [extracellular space] ⇌ N-Acetyl-D-glucosamine [periplasm]. N-Acetyl-D-glucosamine transport via diffusion (extracellular to periplasm), no gene assigned. MetaNetX MNXR95252.
- Cis-Aconitate [extracellular space] ⇌ Cis-Aconitate [periplasm]. Cisaconitat transport via diffusion extracellular to periplasm, encoded by HOBPFJ_00200 or HOBPFJ_03536. MetaNetX MNXR95381.
- Acetate [extracellular space] ⇌ Acetate [periplasm]. Acetate transport via diffusion (extracellular to periplasm), encoded by HOBPFJ_00184 or HOBPFJ_02338. Rhea 27814, 27815; MetaNetX MNXR95431.
- Adenine [extracellular space] ⇌ Adenine [periplasm]. Adenine transport via diffusion (extracellular to periplasm), no gene assigned. MetaNetX MNXR95445.
- 2-Aminoethylphosphonate [extracellular space] ⇌ 2-Aminoethylphosphonate [periplasm]. AEP transport via diffusion extracellular to periplasm, no gene assigned. MetaNetX MNXR95499.
- Agmatine [extracellular space] ⇌ Agmatine [periplasm]. Agmatine transport via diffusion (extracellular to periplasm), no gene assigned. MetaNetX MNXR95556.
- 2-Oxoglutarate [extracellular space] ⇌ 2-Oxoglutarate [periplasm]. Alpha-ketoglutarate transport via diffusion (extracellular to periplasm), no gene assigned. MetaNetX MNXR95663.
- D-Alanyl-D-alanine [extracellular space] ⇌ D-Alanyl-D-alanine [periplasm]. D-alanyl-D-alanine (DalaDala) transport via diffusion (extracellular to periplasm), encoded by HOBPFJ_04626. MetaNetX MNXR95679.
- Allantoin [extracellular space] ⇌ Allantoin [periplasm]. Allantoin transport via diffusion (extracellular to periplasm), no gene assigned. MetaNetX MNXR95771.
- L-Arginine [extracellular space] ⇌ L-Arginine [periplasm]. L-arginine transport via diffusion (extracellular to periplasm), encoded by HOBPFJ_02571. Rhea 32143, 32144; MetaNetX MNXR95951.
- L-Asparagine [extracellular space] ⇌ L-Asparagine [periplasm]. L-asparagine transport via diffusion (extracellular to periplasm), no gene assigned. MetaNetX MNXR96069.
- Arsenite [extracellular space] ⇌ Arsenite [periplasm]. Arsenite transport via diffusion (extracellular to periplasm), no gene assigned. MetaNetX MNXR96073.
- Beta-Alanine [extracellular space] ⇌ Beta-Alanine [periplasm]. Beta-alanine transport via diffusion (extracellular to periplasm), no gene assigned. MetaNetX MNXR95682.
- Butanesulfonate [extracellular space] ⇌ Butanesulfonate [periplasm]. Butanesulfonate transport via diffusion (extracellular to periplasm), encoded by HOBPFJ_00184 or HOBPFJ_01421 or HOBPFJ_02338. MetaNetX MNXR96351.
- Butyrate (n-C4:0) [extracellular space] ⇌ Butyrate (n-C4:0) [periplasm]. Butyrate transport via diffusion (extracellular to periplasm), encoded by HOBPFJ_00184 or HOBPFJ_02338. MetaNetX MNXR96352.
- Calcium [extracellular space] ⇌ Calcium [periplasm]. Calcium (Ca+2) transport via diffusion (extracellular to periplasm) (EC 3.6.3.8), encoded by HOBPFJ_00184 or HOBPFJ_02338. Rhea 29671, 29672; MetaNetX MNXR96436.
- Cadmium [extracellular space] ⇌ Cadmium [periplasm]. Cadmium (Cd+2) transport via diffusion (extracellular to periplasm), encoded by HOBPFJ_00184 or HOBPFJ_02338. Rhea 28707, 28708; MetaNetX MNXR96499.
- Cys Gly [extracellular space] ⇌ Cys Gly [periplasm]. L-Cysteinylglycine transport via diffusion (extracellular to periplasm), encoded by HOBPFJ_04626. MetaNetX MNXR96658.
- Choline [extracellular space] ⇌ Choline [periplasm]. Choline transport via diffusion (extracellular to periplasm), no gene assigned. Rhea 32751, 32752; MetaNetX MNXR96693.
- Citrate [extracellular space] ⇌ Citrate [periplasm]. Citrate transport via diffusion (extracellular to periplasm), encoded by HOBPFJ_00200 or HOBPFJ_03536. Rhea 33183, 33184; MetaNetX MNXR96756.
- Cellobiose [extracellular space] ⇌ Cellobiose [periplasm]. Cellobiose transport transport via diffusion extracellular to periplasm, no gene assigned. MetaNetX MNXR96760.
- Chloride [extracellular space] ⇌ Chloride [periplasm]. Chloride (Cl-1) transport via diffusion (extracellular to periplasm), encoded by HOBPFJ_00184 or HOBPFJ_02338. Rhea 29823, 29824; MetaNetX MNXR96797.
- Chloramphenicol [extracellular space] ⇌ Chloramphenicol [periplasm]. Chloramphenicol transport via diffusion (extracellular to periplasm), no gene assigned. Rhea 35287, 35288; MetaNetX MNXR96808.
- CO2 [extracellular space] ⇌ CO2 [periplasm]. CO2 transport via diffusion (extracellular to periplasm), encoded by HOBPFJ_00184 or HOBPFJ_02338 (can also be spontaneous). MetaNetX MNXR96810.
- Co2+ [extracellular space] ⇌ Co2+ [periplasm]. Cobalt (Co+2) transport via diffusion (extracellular to periplasm), encoded by HOBPFJ_00184 or HOBPFJ_02338. Rhea 28578, 28579; MetaNetX MNXR96821.
- L-Carnitine [extracellular space] ⇌ L-Carnitine [periplasm]. L-carnitine transport via diffusion (extracellular to periplasm), no gene assigned. Rhea 34959, 34960; MetaNetX MNXR96906.
- Copper [extracellular space] ⇌ Copper [periplasm]. Copper (Cu+2) transport via diffusion (extracellular to periplasm), encoded by HOBPFJ_00184 or HOBPFJ_02338. Rhea 28703, 28704; MetaNetX MNXR96951.
- Hydrogen cyanide [extracellular space] ⇌ Hydrogen cyanide [periplasm]. Cyanide transport via diffusion (extracellular to periplasm), no gene assigned. MetaNetX MNXR96957.
- Decanoate (n-C10:0) [extracellular space] ⇌ Decanoate (n-C10:0) [periplasm]. Decanoate transport via diffusion (extracellular to periplasm), encoded by HOBPFJ_02129. MetaNetX MNXR97181.
- Doxorubicin [extracellular space] ⇌ Doxorubicin [periplasm]. Doxorubicin transport via diffusion (extracellular to periplasm), no gene assigned. Rhea 35079, 35080; MetaNetX MNXR97760.
- D-Lactate [extracellular space] ⇌ D-Lactate [periplasm]. D-lactate transport via diffusion (extracellular to periplasm), no gene assigned. MetaNetX MNXR97840.
- Ethanolamine [extracellular space] ⇌ Ethanolamine [periplasm]. Ethanolamine transport via diffusion (extracellular), no gene assigned. Rhea 32747, 32748; MetaNetX MNXR97974.
- Ethanesulfonate [extracellular space] ⇌ Ethanesulfonate [periplasm]. Ethanesulfonate transport via diffusion (extracellular to periplasm), encoded by HOBPFJ_00184 or HOBPFJ_01421 or HOBPFJ_02338. MetaNetX MNXR97978.
- Ethanol [extracellular space] ⇌ Ethanol [periplasm]. Ethanol transport via diffusion (extracellular to periplasm), encoded by HOBPFJ_00184 or HOBPFJ_02338. Rhea 35267, 35268; MetaNetX MNXR97980.
- Fe2+ [extracellular space] ⇌ Fe2+ [periplasm]. Iron (II) transport via diffusion (extracellular to periplasm), encoded by HOBPFJ_00184 or HOBPFJ_02338 or HOBPFJ_04522. Rhea 28486, 28487; MetaNetX MNXR99505.
- Iron (Fe3+) [extracellular space] ⇌ Iron (Fe3+) [periplasm]. Iron (III) transport via diffusion (extracellular to periplasm), encoded by HOBPFJ_00184 or HOBPFJ_02338. Rhea 34971, 34972; MetaNetX MNXR99522.
- Formamide [extracellular space] ⇌ Formamide [periplasm]. Formamide transport via diffusion extracellular to periplasm, no gene assigned. MetaNetX MNXR99611.
- Formate [extracellular space] ⇌ Formate [periplasm]. Formate transport via diffusion (extracellular to periplasm), encoded by HOBPFJ_00184 or HOBPFJ_02338. Rhea 29679, 29680; MetaNetX MNXR99620.
- D-Fructose [extracellular space] ⇌ D-Fructose [periplasm]. D-fructose transport via diffusion (extracellular to periplasm), encoded by HOBPFJ_02499. MetaNetX MNXR99663.
- Fusidic acid [extracellular space] ⇌ Fusidic acid [periplasm]. Fusidic acid transport via diffusion (extracellular to periplasm), no gene assigned. Rhea 35103, 35104; MetaNetX MNXR99717.
- Sn-Glycero-3-phosphocholine [extracellular space] ⇌ Sn-Glycero-3-phosphocholine [periplasm]. Glycero-3-phosphocholine transport via diffusion (extracellular to periplasm), no gene assigned. Rhea 32911, 32912; MetaNetX MNXR99874.
- Sn-Glycero-3-phospho-1-inositol [extracellular space] ⇌ Sn-Glycero-3-phospho-1-inositol [periplasm]. Glycero-3-phospho-1-inositol transport via diffusion (extracellular to periplasm), no gene assigned. Rhea 32915, 32916; MetaNetX MNXR99888.
- D-Galactonate [extracellular space] ⇌ D-Galactonate [periplasm]. D-galactonate transport via diffusion (extracellular to periplasm), no gene assigned. MetaNetX MNXR99961.
- D-Galactarate [extracellular space] ⇌ D-Galactarate [periplasm]. D-galactarte transport via diffusion (extracellular to periplasm), no gene assigned. Rhea 28478, 28479; MetaNetX MNXR99963.
- D-Galacturonate [extracellular space] ⇌ D-Galacturonate [periplasm]. D-galacturonate transport via diffusion (extracellular to periplasm), encoded by HOBPFJ_00184 or HOBPFJ_00326 or HOBPFJ_02338. MetaNetX MNXR100021.
- D-Galactose [extracellular space] ⇌ D-Galactose [periplasm]. D-galactose transport via diffusion (extracellular to periplasm), no gene assigned. Rhea 34915, 34916; MetaNetX MNXR100025.
- D-Gluconate [extracellular space] ⇌ D-Gluconate [periplasm]. D-gluconate transport via diffusion (extracellular to periplasm), encoded by HOBPFJ_00326. MetaNetX MNXR100210.
- D-Glucarate [extracellular space] ⇌ D-Glucarate [periplasm]. D-glucarate transport via diffusion (extracellular to periplasm), no gene assigned. Rhea 28474, 28475; MetaNetX MNXR100222.
- D-Glucuronate [extracellular space] ⇌ D-Glucuronate [periplasm]. D-glucuronat transport via diffusion (extracellular to periplasm), encoded by HOBPFJ_00184 or HOBPFJ_00326 or HOBPFJ_02338. MetaNetX MNXR100235.
- D-Glucose [extracellular space] ⇌ D-Glucose [periplasm]. Glucose transport via diffusion (extracellular to periplasm), encoded by HOBPFJ_02499. MetaNetX MNXR100188.
- L-Glutamine [extracellular space] ⇌ L-Glutamine [periplasm]. L-glutamine transport via diffusion (extracellular to periplasm), encoded by HOBPFJ_04626. MetaNetX MNXR100259.
- L-Glutamate [extracellular space] ⇌ L-Glutamate [periplasm]. L-glutamate transport via diffusion (extracellular to periplasm), encoded by HOBPFJ_04626. MetaNetX MNXR100301.
- Glycerol 2-phosphate [extracellular space] ⇌ Glycerol 2-phosphate [periplasm]. Glycerol-2-phosphate transport via diffusion (extracellular to periplasm), no gene assigned. MetaNetX MNXR100319.
- Glycerol 3-phosphate [extracellular space] ⇌ Glycerol 3-phosphate [periplasm]. Glycerol-3-phosphate transport via diffusion (extracellular to periplasm), no gene assigned. Rhea 34967, 34968; MetaNetX MNXR100308.
- (R)-Glycerate [extracellular space] ⇌ (R)-Glycerate [periplasm]. D-glycerate transport via diffusion (extracellular to periplasm), no gene assigned. MetaNetX MNXR100323.
- Glycolate [extracellular space] ⇌ Glycolate [periplasm]. Glycolate transport via diffusion (extracellular to periplasm), no gene assigned. Rhea 29447, 29448; MetaNetX MNXR100333.
- Glycerol [extracellular space] ⇌ Glycerol [periplasm]. Glycerol transport via diffusion (extracellular to periplasm), encoded by HOBPFJ_00184 or HOBPFJ_02338 or HOBPFJ_02499. Rhea 29675, 29676; MetaNetX MNXR100343.
- Glycine [extracellular space] ⇌ Glycine [periplasm]. Glycine transport via diffusion (extracellular to periplasm), encoded by HOBPFJ_04626. MetaNetX MNXR100371.
- Guanosine [extracellular space] ⇌ Guanosine [periplasm]. Guanosine transport via diffusion (extracellular to periplasm), no gene assigned. MetaNetX MNXR100433.
- Reduced glutathione [extracellular space] ⇌ Reduced glutathione [periplasm]. Glutathione transport via diffusion (extracellular to periplasm), no gene assigned. MetaNetX MNXR100449.
- Hydrogen peroxide [extracellular space] ⇌ Hydrogen peroxide [periplasm]. Hydrogen peroxide transport via diffusion (external), spontaneous (no gene). MetaNetX MNXR98640.
- H2O [extracellular space] ⇌ H2O [periplasm]. H2O transport via diffusion (extracellular to periplasm), encoded by HOBPFJ_00184 or HOBPFJ_02338 or HOBPFJ_02859 or HOBPFJ_04936 (can also be spontaneous). Rhea 29667, 29668; MetaNetX MNXR98641.
- Hydrogen [extracellular space] ⇌ Hydrogen [periplasm]. Hydrogen transport via diffusion (extracellular to periplasm), encoded by HOBPFJ_00184 or HOBPFJ_02338. MetaNetX MNXR100495.
- 3-hydroxycinnamic acid [extracellular space] ⇌ 3-hydroxycinnamic acid [periplasm]. 3-hydroxycinnamic acid transport via diffusion (extracellular to periplasm), no gene assigned. MetaNetX MNXR100571.
- Mercury charged 2 [extracellular space] ⇌ Mercury charged 2 [periplasm]. Mercury (Hg+2) transport via diffusion (extracellular to periplasm), no gene assigned. Rhea 32815, 32816; MetaNetX MNXR100625.
- L-Histidine [extracellular space] ⇌ L-Histidine [periplasm]. L-histidine transport via diffusion (extracellular to periplasm), no gene assigned. MetaNetX MNXR100649.
- L-Homoserine [extracellular space] ⇌ L-Homoserine [periplasm]. L-homoserine transport via diffusion (extracellular to periplasm), no gene assigned. MetaNetX MNXR100678.
- 3-(3-hydroxy-phenyl)propionate [extracellular space] ⇌ 3-(3-hydroxy-phenyl)propionate [periplasm]. 3-(3-hydroxyphenyl)propionate transport via diffusion (extracellular to periplasm), no gene assigned. MetaNetX MNXR100697.
- Hexanoate (n-C6:0) [extracellular space] ⇌ Hexanoate (n-C6:0) [periplasm]. Hexanoate transport via diffusion (extracellular to periplasm), encoded by HOBPFJ_02129. MetaNetX MNXR100750.
- Hypoxanthine [extracellular space] ⇌ Hypoxanthine [periplasm]. Hypoxanthine transport via diffusion (extracellular to periplasm), encoded by HOBPFJ_00184 or HOBPFJ_02338. MetaNetX MNXR100749.
- H+ [extracellular space] ⇌ H+ [periplasm]. Proton transport via diffusion (extracellular to periplasm), encoded by HOBPFJ_00184 or HOBPFJ_02338. Rhea 34979, 34980; MetaNetX MNXR100765.
- Isocitrate [extracellular space] ⇌ Isocitrate [periplasm]. Citrate transport via diffusion extracellular to periplasm, encoded by HOBPFJ_00200 or HOBPFJ_03536. MetaNetX MNXR100788.
- L-Isoleucine [extracellular space] ⇌ L-Isoleucine [periplasm]. L-isoleucine transport via diffusion (extracellular to periplasm), encoded by HOBPFJ_00184 or HOBPFJ_02338. MetaNetX MNXR100824.
- Indole [extracellular space] ⇌ Indole [periplasm]. Indole transport via diffusion (extracellular to periplasm), no gene assigned. MetaNetX MNXR100836.
- Isethionic acid [extracellular space] ⇌ Isethionic acid [periplasm]. Isethionate transport via diffusion (extracellular to periplasm), encoded by HOBPFJ_00184 or HOBPFJ_01421 or HOBPFJ_02338. MetaNetX MNXR100881.
- Potassium [extracellular space] ⇌ Potassium [periplasm]. Potassium transport via diffusion (extracellular to periplasm), encoded by HOBPFJ_00184 or HOBPFJ_02338. Rhea 29463, 29464; MetaNetX MNXR100950.
- L-alanine-L-glutamate [extracellular space] ⇌ L-alanine-L-glutamate [periplasm]. L-alanyl-L-glutamate transport via diffusion (extracellular to periplasm), encoded by HOBPFJ_04626. Rhea 35135, 35136; MetaNetX MNXR101005.
- L-Leucine [extracellular space] ⇌ L-Leucine [periplasm]. L-leucine transport via diffusion (extracellular to periplasm), encoded by HOBPFJ_00184 or HOBPFJ_02338. MetaNetX MNXR101057.
- L-Lysine [extracellular space] ⇌ L-Lysine [periplasm]. L-lysine transport via diffusion (extracellular to periplasm), encoded by HOBPFJ_00184 or HOBPFJ_02338 or HOBPFJ_02571. MetaNetX MNXR101269.
- L-Lactate [extracellular space] ⇌ L-Lactate [periplasm]. L-lactate transport via diffusion (extracellular to periplasm), no gene assigned. Rhea 34987, 34988; MetaNetX MNXR100999.
- D-Mannose [extracellular space] ⇌ D-Mannose [periplasm]. D-mannose transport via diffusion (extracellular to periplasm), no gene assigned. MetaNetX MNXR101402.
- Melibiose [extracellular space] ⇌ Melibiose [periplasm]. Melibiose transport via diffusion (extracellular to periplasm), no gene assigned. MetaNetX MNXR138589.
- Methanol [extracellular space] ⇌ Methanol [periplasm]. Methanol transport via diffusion (extracellular to periplasm), encoded by HOBPFJ_00184 or HOBPFJ_02338 (can also be spontaneous). Rhea 34871, 34872; MetaNetX MNXR101464.
- L-Methionine [extracellular space] ⇌ L-Methionine [periplasm]. L-methionine transport via diffusion (extracellular to periplasm), no gene assigned. MetaNetX MNXR101493.
- Magnesium [extracellular space] ⇌ Magnesium [periplasm]. Magnesium (Mg+2) transport via diffusion (extracellular to periplasm), encoded by HOBPFJ_00184 or HOBPFJ_02338. Rhea 29827, 29828; MetaNetX MNXR101507.
- Manganese [extracellular space] ⇌ Manganese [periplasm]. Manganese (Mn+2) transport via diffusion (extracellular to periplasm), encoded by HOBPFJ_00184 or HOBPFJ_02338. Rhea 28699, 28700; MetaNetX MNXR101670.
- Molybdate [extracellular space] ⇌ Molybdate [periplasm]. Molybdate transport via diffusion (extracellular to periplasm), encoded by HOBPFJ_00184 or HOBPFJ_02338. Rhea 34907, 34908; MetaNetX MNXR101690.
- Methanesulfonate [extracellular space] ⇌ Methanesulfonate [periplasm]. Methanesulfonate transport via diffusion (extracellular to periplasm), encoded by HOBPFJ_00184 or HOBPFJ_01421 or HOBPFJ_02338. MetaNetX MNXR101742.
- Nicotinate [extracellular space] ⇌ Nicotinate [periplasm]. Nicotinic acid transport via diffusion (extracellular to periplasm), no gene assigned. MetaNetX MNXR101808.
- Sodium [extracellular space] ⇌ Sodium [periplasm]. Sodium transport via diffusion (extracellular to periplasm), encoded by HOBPFJ_00184 or HOBPFJ_02338. Rhea 34963, 34964; MetaNetX MNXR101804.
- Ammonium [extracellular space] ⇌ Ammonium [periplasm]. Ammonia transport via diffusion (extracellular to periplasm), encoded by HOBPFJ_00184 or HOBPFJ_02338 (can also be spontaneous). Rhea 28747, 28748; MetaNetX MNXR101950.
- Nickel [extracellular space] ⇌ Nickel [periplasm]. Nickel transport via diffusion (extracellular to periplasm), encoded by HOBPFJ_00184 or HOBPFJ_02338. Rhea 29831, 29832; MetaNetX MNXR101958.
- NMN [extracellular space] ⇌ NMN [periplasm]. NMN transport via diffusion (extracellular to periplasm), no gene assigned. Rhea 28482, 28483; MetaNetX MNXR101972.
- Nitrite [extracellular space] ⇌ Nitrite [periplasm]. Nitrite transport via diffusion (extracellular to periplasm), encoded by HOBPFJ_00184 or HOBPFJ_02338. Rhea 28983, 28984; MetaNetX MNXR101912.
- Nitrate [extracellular space] ⇌ Nitrate [periplasm]. Nitrate transport via diffusion (extracellular to periplasm), encoded by HOBPFJ_00184 or HOBPFJ_02338. Rhea 34923, 34924; MetaNetX MNXR101992.
- O2 [extracellular space] ⇌ O2 [periplasm]. Oxygen transport via diffusion (extracellular to periplasm), spontaneous (no gene). MetaNetX MNXR102090.
- Oxaloacetate [extracellular space] ⇌ Oxaloacetate [periplasm]. Oxaloacetate transport via diffusion extracellular to periplasm (EC 5.3.2.2), no gene assigned. MetaNetX MNXR102100.
- Octanoate (n-C8:0) [extracellular space] ⇌ Octanoate (n-C8:0) [periplasm]. Octanoate transport via diffusion (extracellular to periplasm), encoded by HOBPFJ_02129. Rhea 29759, 29760; MetaNetX MNXR99126.
- Orotate [extracellular space] ⇌ Orotate [periplasm]. Orotate transport via diffusion (extracellular to periplasm), no gene assigned. MetaNetX MNXR102230.
- Phenylacetaldehyde [extracellular space] ⇌ Phenylacetaldehyde [periplasm]. Phenethylacetaldehyde transport via diffusion (extracellular to periplasm), no gene assigned. MetaNetX MNXR102312.
- Phenethylamine [extracellular space] ⇌ Phenethylamine [periplasm]. Phenethylamine transport via diffusion (extracellular to periplasm), no gene assigned. Rhea 29743, 29744; MetaNetX MNXR102462.
- L-Phenylalanine [extracellular space] ⇌ L-Phenylalanine [periplasm]. L-phenylalanine transport via diffusion (extracellular to periplasm), no gene assigned. Rhea 27950, 27951; MetaNetX MNXR102637.
- Phosphate [extracellular space] ⇌ Phosphate [periplasm]. Phosphate transport via diffusion (extracellular to periplasm), encoded by HOBPFJ_00184 or HOBPFJ_02338. Rhea 32823, 32824; MetaNetX MNXR102871.
- (R)-Pantothenate [extracellular space] ⇌ (R)-Pantothenate [periplasm]. Pantothenate transport via diffusion (extracellular to periplasm), no gene assigned. Rhea 34975, 34976; MetaNetX MNXR103051.
- Propanal [extracellular space] ⇌ Propanal [periplasm]. Propanal transport via diffusion (extracellular to periplasm), no gene assigned. MetaNetX MNXR103071.
- Propionate (n-C3:0) [extracellular space] ⇌ Propionate (n-C3:0) [periplasm]. Propionate transport via diffusion, encoded by HOBPFJ_00184 or HOBPFJ_02338. MetaNetX MNXR103094.
- L-Prolinylglycine [extracellular space] ⇌ L-Prolinylglycine [periplasm]. L-Prolinylglycine transport via diffusion (extracellular to periplasm), encoded by HOBPFJ_04626. MetaNetX MNXR103191.
- L-Proline [extracellular space] ⇌ L-Proline [periplasm]. L-proline transport via diffusion (extracellular to periplasm), no gene assigned. MetaNetX MNXR103213.
- Putrescine [extracellular space] ⇌ Putrescine [periplasm]. Putrescine transport via diffusion (extracellular to periplasm), no gene assigned. MetaNetX MNXR103339.
- Pyruvate [extracellular space] ⇌ Pyruvate [periplasm]. Pyruvate transport via diffusion (extracellular to periplasm), encoded by HOBPFJ_00184 or HOBPFJ_02338. MetaNetX MNXR103384.
- D-Ribose [extracellular space] ⇌ D-Ribose [periplasm]. Ribose transport via diffusion (extracellular to periplasm), no gene assigned. MetaNetX MNXR104036.
- Selenate [extracellular space] ⇌ Selenate [periplasm]. Selenate transport via diffusion (extracellular to periplasm), no gene assigned. Rhea 34887, 34888; MetaNetX MNXR104327.
- L-Serine [extracellular space] ⇌ L-Serine [periplasm]. L-serine transport via diffusion (extracellular to periplasm), no gene assigned. Rhea 35031, 35032; MetaNetX MNXR104354.
- Sulfite [extracellular space] ⇌ Sulfite [periplasm]. Sulfite transport via diffusion (extracellular to periplasm), encoded by HOBPFJ_00184 or HOBPFJ_02338. MetaNetX MNXR104460.
- Sulfate [extracellular space] ⇌ Sulfate [periplasm]. Sulfate transport via diffusion (extracellular to periplasm), encoded by HOBPFJ_00184 or HOBPFJ_02338. Rhea 34983, 34984; MetaNetX MNXR104469.
- Sucrose [extracellular space] ⇌ Sucrose [periplasm]. Sucrose transport transport via diffusion (extracellular to periplasm), no gene assigned. MetaNetX MNXR104641.
- Sulfoacetate [extracellular space] ⇌ Sulfoacetate [periplasm]. Sulfoaceate transport via diffusion (extracellular to periplasm), encoded by HOBPFJ_00184 or HOBPFJ_01421 or HOBPFJ_02338. MetaNetX MNXR104646.
- Taurine [extracellular space] ⇌ Taurine [periplasm]. Taurine transport via diffusion (extracellular to periplasm), encoded by HOBPFJ_00184 or HOBPFJ_01421 or HOBPFJ_02338. MetaNetX MNXR104733.
- Thiocyanate [extracellular space] ⇌ Thiocyanate [periplasm]. Thiocyanate transport via diffusion (extracellular to periplasm), no gene assigned. MetaNetX MNXR104749.
- Trehalose [extracellular space] ⇌ Trehalose [periplasm]. Trehalose transport via diffusion (extracellular to periplasm), no gene assigned. Rhea 17629, 17630; MetaNetX MNXR104933.
- L-Tryptophan [extracellular space] ⇌ L-Tryptophan [periplasm]. L-tryptophan transport via diffusion (extracellular to periplasm), no gene assigned. MetaNetX MNXR104949.
- Thiosulfate [extracellular space] ⇌ Thiosulfate [periplasm]. Thiosulfate transport via diffusion (extracellular to periplasm), encoded by HOBPFJ_00184 or HOBPFJ_02338. Rhea 32807, 32808; MetaNetX MNXR104966.
- Tetracycline [extracellular space] ⇌ Tetracycline [periplasm]. Tetracycline transport via diffusion (extracellular to periplasm), no gene assigned. Rhea 35239, 35240; MetaNetX MNXR104976.
- L-Tyrosine [extracellular space] ⇌ L-Tyrosine [periplasm]. L-tyrosine transport via diffusion (extracellular to periplasm), no gene assigned. MetaNetX MNXR105002.
- Uracil [extracellular space] ⇌ Uracil [periplasm]. Uracil transport via diffusion (extracellular to periplasm), no gene assigned. Rhea 27318, 27319; MetaNetX MNXR105147.
- L-Valine [extracellular space] ⇌ L-Valine [periplasm]. L-valine transport via diffusion (extracellular to periplasm), encoded by HOBPFJ_00184 or HOBPFJ_02338. Rhea 29703, 29704; MetaNetX MNXR105190.
- D-Xylose [extracellular space] ⇌ D-Xylose [periplasm]. D-xylose transport via diffusion (extracellular to periplasm), no gene assigned. MetaNetX MNXR105270.
- Zinc [extracellular space] ⇌ Zinc [periplasm]. Zinc (Zn+2) transport via diffusion (extracellular to periplasm), encoded by HOBPFJ_00184 or HOBPFJ_02338. Rhea 29351, 29352; MetaNetX MNXR105280.

Genes: HOBPFJ_00200, HOBPFJ_03536, HOBPFJ_00184, HOBPFJ_02338, HOBPFJ_04626, HOBPFJ_02571, HOBPFJ_01421, HOBPFJ_02129, HOBPFJ_04522, HOBPFJ_02499, HOBPFJ_00326, HOBPFJ_02859, HOBPFJ_04936